Starch and sucrose metabolism in Bacteroides uniformis ATCC 8492
Subsystem of AGORA2 Bacteroides uniformis ATCC 8492, a genome-scale metabolic model of Bacteroides uniformis ATCC 8492, version 2.01. It holds 21 reactions and 32 genes.

reaction | equation | compartment | EC | gene rule | PMID
AMY2epp: Alpha-Amylase, Extracellular (Glygn2 -> Glygn4), periplasmatic | glycogen, structure 2 (glycogenin-1,6-{7[1,4-Glc], 4[1,4-Glc]}) + 8 Water -> 8 D-glucose + glycogen, structure 4 (glycogenin-1,6-{2[1,4-Glc], [1,4-Glc]}) | periplasm | - | - | -
O16G1epp: Oligo-1, 6-Glucosidase (Glygn4 -> Glygn5), Extracellular, periplasmatic | glycogen, structure 4 (glycogenin-1,6-{2[1,4-Glc], [1,4-Glc]}) + Water -> D-glucose + glycogen, structure 5 (glycogenin-2[1,4-Glc]) | periplasm | - | - | -
GAMYepp: Glucoamylase, Extracellular (Glygn5 -> Malt), periplasmatic | glycogen, structure 5 (glycogenin-2[1,4-Glc]) + Water -> Tyr-194 of apo-glycogenin protein (primer for glycogen synthesis) + Maltose | periplasm | - | - | -
AMYLOPECTepp: Amylopectin hydrolysis, periplasmatic | Amylopectin, 900 repeat units + 299 Water -> 300 maltotriose | periplasm | - | - | -
BGLA: 1,4-beta-D-Glucan glucohydrolase | cellobiose + Water -> 2 D-glucose | cytosol | 3.2.1.21 | (411479.1.peg.1126 and 411479.1.peg.374) or 411479.1.peg.1131 or (411479.1.peg.1240 and 411479.1.peg.135) or 411479.1.peg.1645 or 411479.1.peg.2997 or 411479.1.peg.3059 or 411479.1.peg.3474 or 411479.1.peg.3478 or (411479.1.peg.3926 and 411479.1.peg.3927 and 411479.1.peg.3928) or 411479.1.peg.4061 or (411479.1.peg.426 and 411479.1.peg.650) or 411479.1.peg.44 or 411479.1.peg.593 | -
MADGBG: beta-glucosidase (methyl-alpha-D-glucoside) | Water + alpha-Methyl-D-glucoside <-> D-glucose + methanol | cytosol | 3.2.1.21 | (411479.1.peg.1126 and 411479.1.peg.374) or 411479.1.peg.1131 or (411479.1.peg.1240 and 411479.1.peg.135) or 411479.1.peg.1645 or 411479.1.peg.2997 or 411479.1.peg.3059 or 411479.1.peg.3474 or 411479.1.peg.3478 or (411479.1.peg.3926 and 411479.1.peg.3927 and 411479.1.peg.3928) or 411479.1.peg.4061 or (411479.1.peg.426 and 411479.1.peg.650) or 411479.1.peg.44 or 411479.1.peg.593 | -
MBDGBG: beta-glucosidase | Water + beta-Methylglucoside <-> D-glucose + methanol | cytosol | 3.2.1.21 | (411479.1.peg.1126 and 411479.1.peg.374) or 411479.1.peg.1131 or (411479.1.peg.1240 and 411479.1.peg.135) or 411479.1.peg.1645 or 411479.1.peg.2997 or 411479.1.peg.3059 or 411479.1.peg.3474 or 411479.1.peg.3478 or (411479.1.peg.3926 and 411479.1.peg.3927 and 411479.1.peg.3928) or 411479.1.peg.4061 or (411479.1.peg.426 and 411479.1.peg.650) or 411479.1.peg.44 or 411479.1.peg.593 | -
MLTP4: Maltose phosphorylase | Maltose + hydrogenphosphate <-> beta D-Glucose 1-phosphate + D-glucose | cytosol | 2.4.1.8 | 411479.1.peg.1390 | -
TREGLUDR2: alpha,alpha-Trehalose:orthophosphate beta-D-glucosyltransferase | hydrogenphosphate + Trehalose <-> beta D-Glucose 1-phosphate + D-glucose | cytosol | 2.4.1.64 | 411479.1.peg.1390 | -
FFSD: beta-fructofuranosidase | Water + Sucrose 6-phosphate -> D-Fructose + D-Glucose 6-phosphate | cytosol | 3.2.1.26 | 411479.1.peg.1349 or (411479.1.peg.1350 and 411479.1.peg.1352) | -
TRE6PS: alpha,alpha-trehalose-phosphate synthase (UDP-forming) | D-Glucose 6-phosphate + UDPglucose -> proton + alpha,alpha-Trehalose 6-phosphate + UDP | cytosol | 2.4.1.15 | 411479.1.peg.921 | -
TRE6PP: trehalose-phosphatase | Water + alpha,alpha-Trehalose 6-phosphate -> hydrogenphosphate + Trehalose | cytosol | 3.1.3.12 | 411479.1.peg.921 | -
TREH: Alpha, Alpha-Trehalase | Water + Trehalose -> 2 D-glucose | cytosol | 3.2.1.28 | 411479.1.peg.3170 | -
GLCP3: Glycogen phosphorylase | Glycogen + proton + hydrogenphosphate <-> D-Glucose 1-phosphate + glycogen(n-1) | cytosol | 2.4.1.1 | 411479.1.peg.1110 or 411479.1.peg.1917 | -
MLTG1: Maltodextrin Glucosidase (Maltotriose) | Water + maltotriose -> D-glucose + Maltose | cytosol | 3.2.1.20 | - | -
AMALT1: Amylomaltase (maltotriose) | Maltose + maltotriose -> D-glucose + Maltotetraose | cytosol | 2.4.1.25 | 411479.1.peg.1867 | -
AMALT2: Amylomaltase (maltotetraose) | Maltose + Maltotetraose -> D-glucose + maltopentaose | cytosol | 2.4.1.25 | 411479.1.peg.1867 | -
AMALT3: Amylomaltase (maltopentaose) | Maltose + maltopentaose -> D-glucose + Maltohexaose | cytosol | 2.4.1.25 | 411479.1.peg.1867 | -
AMALT4: Amylomaltase (maltohexaose) | Maltose + Maltohexaose -> D-glucose + maltoheptaose | cytosol | 2.4.1.25 | 411479.1.peg.1867 | -
MALT: Alpha-Glucosidase | Water + Maltose -> 2 D-glucose | cytosol | 3.2.1.20 | 411479.1.peg.3063 or 411479.1.peg.3286 or (411479.1.peg.580 and 411479.1.peg.685) or 411479.1.peg.750 | -
PULLepp: pullulane hydrolysis by alpha-1,6 pullulanase and alpha-amylase, periplasmatic | 399 Water + pullulan (n=1200 repeat units, alpha-1,4 and alph-1,6 bounds) -> 400 maltotriose | periplasm | - | - | -

Genes: 411479.1.peg.1867, 411479.1.peg.1126, 411479.1.peg.374, 411479.1.peg.1131, 411479.1.peg.1240, 411479.1.peg.135, 411479.1.peg.1645, 411479.1.peg.2997, 411479.1.peg.3059, 411479.1.peg.3474, 411479.1.peg.3478, 411479.1.peg.3926, 411479.1.peg.3927, 411479.1.peg.3928, 411479.1.peg.4061, 411479.1.peg.426, 411479.1.peg.650, 411479.1.peg.44, 411479.1.peg.593, 411479.1.peg.1349, 411479.1.peg.1350, 411479.1.peg.1352, 411479.1.peg.1110, 411479.1.peg.1917, 411479.1.peg.3063, 411479.1.peg.3286, 411479.1.peg.580, 411479.1.peg.685, 411479.1.peg.750, 411479.1.peg.1390, 411479.1.peg.921, 411479.1.peg.3170